One subsystem of Path2Models BMID000000140947, a genome-scale metabolic model of Francisella tularensis subsp. mediasiatica (strain FSC147): 1 reaction and 1 gene.
The model assigns no subsystems; reactions are grouped by the KEGG pathway of their KEGG reaction, so a group may be only a fragment of its pathway. Arrows are two-way because the pipeline did not curate directions.

1. Phosphonoacetate phosphonohydrolase, EC 3.11.1.2
   H2O + hydrogen phosphonatoacetate(2-) <=> H(+) + acetate + phosphate  (intracellular)
   Genes: FTM_1140
   KEGG R00318

Subsystem: Phosphonate and phosphinate metabolism